Pathway: Biosynthesis of nucleotide sugars - Nonomuraea coxensis
KEGG pathway ncx01250
Organism: Nonomuraea coxensis (Prokaryotes > Bacteria > Actinomycetota > Nonomuraea)
Genes are placed on KEGG's reference pathway by orthology. The organism may not use every step.
Class: Pathway map

UDP-MurNAc biosynthesis, Fru-6P => UDP-MurNAc (module M00995, complete in this genome)
1. D-Fructose 6-phosphate => D-Glucosamine 6-phosphate. L-Glutamine + D-Fructose 6-phosphate <=> L-Glutamate + D-Glucosamine 6-phosphate (R00768, EC 2.6.1.16). Catalysed by glutamine---fructose-6-phosphate transaminase (isomerizing): glmS4 (Nocox_06195), glmS5 (Nocox_28600).
2. D-Glucosamine 6-phosphate => alpha-D-Glucosamine 1-phosphate. alpha-D-Glucosamine 1-phosphate <=> D-Glucosamine 6-phosphate (R02060, EC 5.4.2.10). Catalysed by phosphoglucosamine mutase: glmM (Nocox_04425).
3. alpha-D-Glucosamine 1-phosphate => N-Acetyl-alpha-D-glucosamine 1-phosphate. Acetyl-CoA + alpha-D-Glucosamine 1-phosphate <=> CoA + N-Acetyl-alpha-D-glucosamine 1-phosphate (R05332, EC 2.3.1.157). Catalysed by bifunctional UDP-N-acetylglucosamine pyrophosphorylase / glucosamine-1-phosphate N-acetyltransferase: glmU3 (Nocox_37560).
4. N-Acetyl-alpha-D-glucosamine 1-phosphate => UDP-N-acetyl-alpha-D-glucosamine. UTP + N-Acetyl-alpha-D-glucosamine 1-phosphate <=> Diphosphate + UDP-N-acetyl-alpha-D-glucosamine (R00416, EC 2.7.7.23). Catalysed by bifunctional UDP-N-acetylglucosamine pyrophosphorylase / glucosamine-1-phosphate N-acetyltransferase: glmU3; UDP-N-acetylglucosamine pyrophosphorylase: glmU1 (Nocox_13585), glmU2 (Nocox_28365).
5. UDP-N-acetyl-alpha-D-glucosamine => UDP-N-acetyl-3-(1-carboxyvinyl)-D-glucosamine. Phosphoenolpyruvate + UDP-N-acetyl-alpha-D-glucosamine <=> UDP-N-acetyl-3-(1-carboxyvinyl)-D-glucosamine + Orthophosphate (R00660, EC 2.5.1.7). Catalysed by UDP-N-acetylglucosamine 1-carboxyvinyltransferase: murAA1 (Nocox_01240), murAA2 (Nocox_15510), murAA3 (Nocox_21695).
6. UDP-N-acetyl-3-(1-carboxyvinyl)-D-glucosamine => UDP-N-acetylmuramate. UDP-N-acetylmuramate + NAD+ <=> UDP-N-acetyl-3-(1-carboxyvinyl)-D-glucosamine + NADH + H+ (R03191, EC 1.3.1.98). Catalysed by UDP-N-acetylmuramate dehydrogenase: murB (Nocox_02900). Alternatively: UDP-N-acetylmuramate + NADP+ <=> UDP-N-acetyl-3-(1-carboxyvinyl)-D-glucosamine + NADPH + H+ (R03192, EC 1.3.1.98). Catalysed by UDP-N-acetylmuramate dehydrogenase: murB.

UDP-Glc biosynthesis, Glc => UDP-Glc (module M00549, complete in this genome)
1. alpha-D-Glucose => alpha-D-Glucose 6-phosphate. ATP + alpha-D-Glucose <=> ADP + alpha-D-Glucose 6-phosphate (R01786, EC 2.7.1.2). Catalysed by glucokinase: glk (Nocox_24845); glucokinase: glkA1 (Nocox_04940), glkA2 (Nocox_14800), glkA3 (Nocox_30930), nanK (Nocox_37260). Alternatively: Polyphosphate + alpha-D-Glucose <=> Polyphosphate + alpha-D-Glucose 6-phosphate (R02189, EC 2.7.1.63). Catalysed by polyphosphate glucokinase: ppgK (Nocox_30725).
2. alpha-D-Glucose 6-phosphate => D-Glucose 1-phosphate. D-Glucose 1-phosphate <=> alpha-D-Glucose 6-phosphate (R00959, EC 5.4.2.2). Catalysed by phosphoglucomutase: pgm (Nocox_27650).
3. D-Glucose 1-phosphate => UDP-glucose. UTP + D-Glucose 1-phosphate <=> Diphosphate + UDP-glucose (R00289, EC 2.7.7.9). Catalysed by UTP--glucose-1-phosphate uridylyltransferase: gtaB (Nocox_37910).

dTDP-L-Rha biosynthesis, Glc-1P => dTDP-L-Rha (module M00793, complete in this genome)
1. D-Glucose 1-phosphate => dTDP-glucose. dTTP + D-Glucose 1-phosphate <=> Diphosphate + dTDP-glucose (R02328, EC 2.7.7.24). Catalysed by glucose-1-phosphate thymidylyltransferase: rmlA1 (Nocox_02325), rmlA2 (Nocox_25480).
2. dTDP-glucose => dTDP-4-oxo-6-deoxy-D-glucose. dTDP-glucose <=> dTDP-4-oxo-6-deoxy-D-glucose + H2O (R06513, EC 4.2.1.46). Catalysed by dTDP-glucose 4,6-dehydratase: strE (Nocox_02330), Nocox_26280.
3. dTDP-4-oxo-6-deoxy-D-glucose <=> dTDP-4-dehydro-beta-L-rhamnose (R06514, EC 5.1.3.13). Catalysed by dTDP-4-dehydrorhamnose 3,5-epimerase: strM (Nocox_02340), rmlC (Nocox_02410).
4. dTDP-4-dehydro-beta-L-rhamnose => dTDP-L-rhamnose. dTDP-L-rhamnose + NADP+ <=> dTDP-4-dehydro-beta-L-rhamnose + NADPH + H+ (R02777, EC 1.1.1.133). Catalysed by dTDP-4-dehydrorhamnose reductase: strL (Nocox_02335), rmlD (Nocox_23600).

GDP-Man biosynthesis, Fru-6P => GDP-Man (module M01000, complete in this genome)
1. D-Fructose 6-phosphate <=> D-Mannose 6-phosphate. D-Mannose 6-phosphate <=> D-Fructose 6-phosphate (R00772, EC 5.3.1.8). Catalysed by mannose-6-phosphate isomerase: manA1 (Nocox_24385); glucose/mannose-6-phosphate isomerase: Nocox_06050.
2. D-Mannose 6-phosphate <=> D-Mannose 1-phosphate (R01818, EC 5.4.2.8). Catalysed by phosphomannomutase: Nocox_05170; mannose-1-phosphate guanylyltransferase / phosphomannomutase: hddC2 (Nocox_18895).
3. D-Mannose 1-phosphate => GDP-mannose. GTP + D-Mannose 1-phosphate <=> Diphosphate + GDP-mannose (R00885, EC 2.7.7.13). Catalysed by mannose-1-phosphate guanylyltransferase: hddC1 (Nocox_05925); mannose-1-phosphate guanylyltransferase / phosphomannomutase: hddC2.

UDP-Gal biosynthesis, Gal => UDP-Gal (module M00554, complete in this genome)
1. alpha-D-Galactose => alpha-D-Galactose 1-phosphate. ATP + alpha-D-Galactose <=> ADP + alpha-D-Galactose 1-phosphate (R01092, EC 2.7.1.6). Catalysed by galactokinase: galK (Nocox_11300).
2. alpha-D-Galactose 1-phosphate => UDP-alpha-D-galactose. UDP-glucose + alpha-D-Galactose 1-phosphate <=> D-Glucose 1-phosphate + UDP-alpha-D-galactose (R00955, EC 2.7.7.12). Catalysed by UDPglucose--hexose-1-phosphate uridylyltransferase: galT (Nocox_32070).

ADP-LDmanHep biosynthesis, sedoheptulose-7P => ADP-LDmanHep (module M00064, partly present)
1. Sedoheptulose 7-phosphate <=> D-glycero-beta-D-manno-Heptose 7-phosphate (R05645, EC 5.3.1.28). Catalysed by D-sedoheptulose 7-phosphate isomerase: gmhA1 (Nocox_26260), gmhA2 (Nocox_41440), gmhA3 (Nocox_41450).
2. D-glycero-beta-D-manno-Heptose 7-phosphate => D-glycero-beta-D-manno-Heptose 1,7-bisphosphate. ATP + D-glycero-beta-D-manno-Heptose 7-phosphate <=> ADP + D-glycero-beta-D-manno-Heptose 1,7-bisphosphate (R05646, EC 2.7.1.167). Catalysed by D-beta-D-heptose 7-phosphate kinase / D-beta-D-heptose 1-phosphate adenosyltransferase: hldE1 (Nocox_26265), hldE2 (Nocox_40560).
3. D-glycero-beta-D-manno-Heptose 1,7-bisphosphate => D-glycero-beta-D-manno-Heptose 1-phosphate. Reaction R05647. No gene is listed for this step.
4. D-glycero-beta-D-manno-Heptose 1-phosphate => ADP-D-glycero-beta-D-manno-heptose. ATP + D-glycero-beta-D-manno-Heptose 1-phosphate <=> Diphosphate + ADP-D-glycero-beta-D-manno-heptose (R05644, EC 2.7.7.70). Catalysed by D-beta-D-heptose 7-phosphate kinase / D-beta-D-heptose 1-phosphate adenosyltransferase: hldE1, hldE2; D-glycero-beta-D-manno-heptose 1-phosphate adenylyltransferase: Nocox_17170.
5. ADP-D-glycero-beta-D-manno-heptose => ADP-L-glycero-beta-D-manno-heptose. Reaction R05176. No gene is listed for this step.

dTDP-L-megosamine biosynthesis (module M00800, partly present)
1. dTDP-4-oxo-6-deoxy-D-glucose => dTDP-3,4-dioxo-2,6-dideoxy-D-glucose. dTDP-4-oxo-6-deoxy-D-glucose <=> dTDP-3,4-dioxo-2,6-dideoxy-D-glucose + H2O (R05518, EC 4.2.1.159). Catalysed by dTDP-4-dehydro-6-deoxy-alpha-D-glucopyranose 2,3-dehydratase: Nocox_25610.
2. dTDP-3,4-dioxo-2,6-dideoxy-D-glucose => dTDP-3-amino-2,3,6-trideoxy-4-keto-D-glucose. dTDP-3,4-dioxo-2,6-dideoxy-D-glucose + L-Glutamate <=> dTDP-3-amino-2,3,6-trideoxy-4-keto-D-glucose + 2-Oxoglutarate (R06631, EC 2.6.1.-). Catalysed by dTDP-3-amino-2,3,6-trideoxy-4-keto-D-glucose/dTDP-3-amino-3,4,6-trideoxy-alpha-D-glucose/dTDP-2,6-dideoxy-D-kanosamine transaminase: fdtB (Nocox_25585).
3. dTDP-3-amino-2,3,6-trideoxy-4-keto-D-glucose => dTDP-3-N,N-dimethylamino-2,3,6-trideoxy-4-keto-D-glucose. Reaction R11045. No gene is listed for this step.
4. dTDP-3-N,N-dimethylamino-2,3,6-trideoxy-4-keto-D-glucose <=> dTDP-3-N,N-dimethylamino-4-oxo-2,3,6-trideoxy-L-allose (R11046, EC 5.1.3.-). Catalysed by 5-epimerase: novW (Nocox_25595).
5. dTDP-3-N,N-dimethylamino-4-oxo-2,3,6-trideoxy-L-allose => dTDP-L-megosamine. Reaction R11047. No gene is listed for this step.

Further reactions
- UDP-N-acetyl-alpha-D-glucosamine => UDP-2-acetamido-2,6-dideoxy-beta-L-arabino-hexos-4-ulose. UDP-N-acetyl-alpha-D-glucosamine <=> UDP-2-acetamido-2,6-dideoxy-beta-L-arabino-hexos-4-ulose + H2O (R09697, EC 4.2.1.115). Catalysed by UDP-N-acetylglucosamine 4,6-dehydratase: pseB (Nocox_04765).
- dTDP-3-methyl-4-oxo-2,6-dideoxy-D-glucose <=> dTDP-3-methyl-4-oxo-2,6-dideoxy-L-allose (R08934, EC 5.1.3.-). Catalysed by 5-epimerase: novW.
- dTDP-4-oxo-2,6-dideoxy-D-allose <=> dTDP-4-oxo-2,6-dideoxy-L-mannose (R06433, EC 5.1.3.-). Catalysed by 5-epimerase: novW.
- D-Glucose 1-phosphate => CDP-glucose. CTP + D-Glucose 1-phosphate <=> Diphosphate + CDP-glucose (R00956, EC 2.7.7.33). Catalysed by glucose-1-phosphate cytidylyltransferase: rfbF (Nocox_02350).
- UDP-N-acetyl-alpha-D-glucosamine => UDP-N-acetyl-2-amino-2-deoxy-D-glucuronate. UDP-N-acetyl-alpha-D-glucosamine + 2 NAD+ + H2O <=> UDP-N-acetyl-2-amino-2-deoxy-D-glucuronate + 2 NADH + 2 H+ (R00421, EC 1.1.1.136). Catalysed by UDP-N-acetyl-D-glucosamine dehydrogenase: wbpA (Nocox_01200).
- GDP-mannose => GDP-4-dehydro-6-deoxy-D-mannose. GDP-mannose <=> GDP-4-dehydro-6-deoxy-D-mannose + H2O (R00888, EC 4.2.1.47). Catalysed by GDPmannose 4,6-dehydratase: gmd (Nocox_35680).
- dTDP-3-oxo-4,6-dideoxy-D-glucose => dTDP-3-amino-3,4,6-trideoxy-D-glucose. dTDP-3-oxo-4,6-dideoxy-D-glucose + L-Glutamate <=> dTDP-3-amino-3,4,6-trideoxy-D-glucose + 2-Oxoglutarate (R06426, EC 2.6.1.106). Catalysed by dTDP-3-amino-2,3,6-trideoxy-4-keto-D-glucose/dTDP-3-amino-3,4,6-trideoxy-alpha-D-glucose/dTDP-2,6-dideoxy-D-kanosamine transaminase: fdtB.
- dTDP-3-oxo-2,6-dideoxy-D-glucose <=> dTDP-2,6-dideoxy-D-kanosamine (R08928). Catalysed by dTDP-3-amino-2,3,6-trideoxy-4-keto-D-glucose/dTDP-3-amino-3,4,6-trideoxy-alpha-D-glucose/dTDP-2,6-dideoxy-D-kanosamine transaminase: fdtB.
- Sedoheptulose 7-phosphate <=> D-glycero-alpha-D-manno-Heptose 7-phosphate (R09769, EC 5.3.1.28). Catalysed by D-sedoheptulose 7-phosphate isomerase: gmhA1, gmhA2, gmhA3.
- 1,6-Anhydro-N-acetyl-beta-muramate => N-Acetylmuramic acid 6-phosphate. ATP + 1,6-Anhydro-N-acetyl-beta-muramate + H2O <=> ADP + N-Acetylmuramic acid 6-phosphate (R12755, EC 2.7.1.170). Catalysed by anhydro-N-acetylmuramic acid kinase: anmK (Nocox_27285).
- UDP-glucose => UDP-glucuronate. UDP-glucose + H2O + 2 NAD+ <=> UDP-glucuronate + 2 NADH + 2 H+ (R00286, EC 1.1.1.22). Catalysed by UDPglucose 6-dehydrogenase: ywqF (Nocox_05690), tuaD (Nocox_25085).
- UDP-N-acetyl-alpha-D-glucosamine <=> UDP-N-acetyl-D-mannosamine (R00420, EC 5.1.3.14). Catalysed by UDP-N-acetylglucosamine 2-epimerase (non-hydrolysing): wbpI (Nocox_01190).
- UDP-glucose <=> UDP-alpha-D-galactose (R00291, EC 5.1.3.2). Catalysed by UDP-glucose 4-epimerase: galE1 (Nocox_01950), galE3 (Nocox_05025), rmlB (Nocox_12580), Nocox_36045.
- dTDP-3-amino-2,3,6-trideoxy-4-keto-D-glucose => dTDP-3-amino-2,3,6-trideoxy-C-methyl-D-erythro-hexopyranos-4-ulose. dTDP-3-amino-2,3,6-trideoxy-4-keto-D-glucose + S-Adenosyl-L-methionine <=> dTDP-3-amino-2,3,6-trideoxy-C-methyl-D-erythro-hexopyranos-4-ulose + S-Adenosyl-L-homocysteine (R06627). Catalysed by methylation protein EvaC: Nocox_25600.
- dTDP-3-amino-2,3,6-trideoxy-C-methyl-D-erythro-hexopyranos-4-ulose <=> dTDP-L-4-oxovancosamine (R06628, EC 5.1.3.-). Catalysed by 5-epimerase: novW.
- dTDP-3-amino-2,3,6-trideoxy-4-keto-D-glucose <=> dTDP-3-amino-4-oxo-2,3,6-trideoxy-L-allose (R11138). Catalysed by 5-epimerase: novW.
- D-Glucose 1-phosphate => ADP-glucose. ATP + D-Glucose 1-phosphate <=> Diphosphate + ADP-glucose (R00948, EC 2.7.7.27). Catalysed by glucose-1-phosphate adenylyltransferase: glgC (Nocox_28180).
- dTDP-6-deoxy-beta-L-talose <=> dTDP-L-rhamnose (R10279, EC 5.1.3.25). Catalysed by dTDP-L-rhamnose 4-epimerase: wbiB (Nocox_16445).
- alpha-D-Glucose 6-phosphate <=> D-Fructose 6-phosphate (R13199, EC 5.3.1.9). Catalysed by glucose-6-phosphate isomerase: pgi (Nocox_18265), Nocox_26885; glucose/mannose-6-phosphate isomerase: Nocox_06050.
- D-Fructose => D-Fructose 6-phosphate. ATP + D-Fructose <=> ADP + D-Fructose 6-phosphate (R00760, EC 2.7.1.4). Catalysed by fructokinase: kdgK2 (Nocox_17940).

Modules complete in this genome
- UDP-Glc biosynthesis, Glc => UDP-Glc (M00549)
- UDP-Gal biosynthesis, Gal => UDP-Gal (M00554)
- dTDP-L-Rha biosynthesis, Glc-1P => dTDP-L-Rha (M00793)
- UDP-GlcNAc biosynthesis, prokaryotes, Fru-6P => UDP-GlcNAc (M00909)
- UDP-MurNAc biosynthesis, Fru-6P => UDP-MurNAc (M00995)
- GDP-Man biosynthesis, Fru-6P => GDP-Man (M01000)
